Biosynthesis of unsaturated fatty acids in Ehrlichia ruminantium (strain Welgevonden)
Subsystem of Path2Models BMID000000142657, a genome-scale metabolic model of Ehrlichia ruminantium (strain Welgevonden). It holds 5 reactions and 5 genes.
The model assigns no subsystems; reactions are grouped by the KEGG pathway of their KEGG reaction, so a group may be only a fragment of its pathway. Arrows are two-way because the pipeline did not curate directions.

- H(+) + NADH(2-) + (2E)-Octadecenoyl-[acp] ⇌ Octadecanoyl-[acyl-carrier protein] + NAD(+) in the intracellular. R07765 (EC 1.3.1.93), encoded by ERWE_CDS_02920 or ERWE_CDS_01520.
- H2O + (2E)-Octadecenoyl-[acp] ⇌ 3-Hydroxyoctadecanoyl-[acp] in the intracellular. R07764 (EC 4.2.1.134), encoded by ERWE_CDS_08770.
- H(+) + 3-Oxostearoyl-[acp] + NADPH ⇌ 3-Hydroxyoctadecanoyl-[acp] + NADP(+) in the intracellular. R07763 (EC 1.1.1.100), encoded by ERWE_CDS_03960.
- H(+) + 3-oxooctadecanoyl-CoA(4-) + NADPH ⇌ 3-hydroxyoctadecanoyl-CoA(4-) + NADP(+) in the intracellular. R07759 (EC 1.1.1.-, 1.1.1.211, 1.1.1.330), encoded by ERWE_CDS_03960.
- CO(2) + 3-Oxostearoyl-[acp] + holo-[acyl-carrier protein] ⇌ carboxyacetyl-[acyl-carrier protein] + palmitoyl-[acyl-carrier protein] in the intracellular. R07762 (EC 2.3.1.179, 2.3.1.199, 2.3.1.41), encoded by ERWE_CDS_02170.

Genes: ERWE_CDS_02920, ERWE_CDS_01520, ERWE_CDS_08770, ERWE_CDS_02170, ERWE_CDS_03960